AGORA2 Salmonella enterica subsp enterica serovar Enteritidis str 50 3079: Pyruvate metabolism
Organism: Salmonella enterica subsp enterica serovar Enteritidis str 50 3079
24 reactions and 32 genes.

reaction | equation | compartment | EC | gene rule | PMID
aldehyde dehydrogenase (aminoacetaldehyde, nad[c]) | Aminoacetaldehyde + H2O + NAD+ <-> Glycine + 2 H+ + NADH | cytosol | 1.2.1.3 | SEEE3079_RS31710 | -
2-Oxogluterate synthase | CO2 + NADH + Succinyl-CoA -> 2-Oxoglutarate + CoA + NAD+ | cytosol | 1.2.4.2, 1.8.1.4, 2.3.1.61 | SEEE3079_RS24885 or SEEE3079_RS24890 | -
alcohol dehydrogenase (glycerol) | D-Glyceraldehyde + H+ + NADH <-> Glycerol + NAD+ | cytosol | 1.1.1.1 | SEEE3079_RS37795 or SEEE3079_RS35895 or SEEE3079_RS36895 | -
Lactaldehyde Dehydrogenase | H2O + (S)-lactaldehyde + NAD+ -> 2 H+ + L-lactate + NADH | cytosol | 1.2.1.22 | SEEE3079_RS29570 or SEEE3079_RS39620 | -
L-Lactate dehydrogenase, irreversible | 2 Ferricytochrome c + L-lactate -> 2 Ferrocytochrome C + 2 H+ + Pyruvate | cytosol | - | SEEE3079_RS29640 | -
D-Lactate Dehydrogenase | D-lactate + NAD+ <-> H+ + NADH + Pyruvate | cytosol | 1.1.1.28 | SEEE3079_RS28075 or SEEE3079_RS36300 | -
pyruvate formate lyase | CoA + Pyruvate -> Acetyl-CoA + Formate | cytosol | 2.3.1.54 | (SEEE3079_RS25975 or SEEE3079_RS43975 or SEEE3079_RS39980) or (SEEE3079_RS43965 or SEEE3079_RS39985 or SEEE3079_RS43545) | -
acetaldehyde dehydrogenase (acetylating) | Acetaldehyde + CoA + NAD+ <-> Acetyl-CoA + H+ + NADH | cytosol | 1.2.1.10 | SEEE3079_RS37505 or SEEE3079_RS36895 | -
Acetyl-CoA:carbon-dioxide ligase (ADP-forming) | Acetyl-CoA + Carboxybiotin-carboxyl-carrier protein -> Holocarboxylase (biotin covalent bound to Lys residue of apoC) + Malonyl-CoA | cytosol | 6.4.1.2 | SEEE3079_RS27125 and SEEE3079_RS33210 | -
Pyruvate-flavodoxin oxidoreductase (EC 1.2.7.-) | Acetyl-CoA + CO2 + Reduced ferredoxin <-> CoA + Oxidized ferredoxin + H+ + Pyruvate | cytosol | 1.2.7.1 | SEEE3079_RS36315 | -
pyruvate oxidase | H2O + Pyruvate + Ubiquinone-8 -> Acetate + CO2 + Ubiquinol-8 | cytosol | 1.2.2.2 | SEEE3079_RS43810 | -
acetate kinase | Acetate + ATP <-> Acetyl phosphate + ADP | cytosol | 2.7.2.1 | SEEE3079_RS25980 or SEEE3079_RS33355 | -
acylphosphatase (2) | Acetyl phosphate + H2O -> Acetate + H+ + phosphate | cytosol | 3.6.1.7 | SEEE3079_RS44315 | -
phosphotransacetylase | Acetyl-CoA + phosphate <-> Acetyl phosphate + CoA | cytosol | 2.3.1.8 | SEEE3079_RS33350 | -
pyruvate decarboxylase | H+ + Pyruvate -> Acetaldehyde + CO2 | cytosol | 4.1.1.1 | SEEE3079_RS32990 | -
L-Lactate dehydrogenase (ubiquinone) | L-lactate + Ubiquinone-8 -> Pyruvate + Ubiquinol-8 | cytosol | 1.1.2.3 | SEEE3079_RS29640 | -
L-Lactate dehydrogenase (menaquinone) | L-lactate + Menaquinone 8 -> Menaquinol 8 + Pyruvate | cytosol | 1.1.2.3 | SEEE3079_RS29640 | -
Malic Enzyme (NADP) | L-malate + NADP+ -> CO2 + NADPH + Pyruvate | cytosol | 1.1.1.40 | SEEE3079_RS37465 | -
Methylglyoxal Synthase | Dihydroxyacetone phosphate -> methylglyoxal + phosphate | cytosol | 4.2.3.3 | SEEE3079_RS44280 | -
Lactoylglutathione Lyase | Reduced glutathione + methylglyoxal -> (R)-S-lactoylglutathionate(1-) | cytosol | 4.4.1.5 | SEEE3079_RS35260 | -
Hydroxyacylglutathione Hydrolase | H2O + (R)-S-lactoylglutathionate(1-) -> Reduced glutathione + H+ + D-lactate | cytosol | 3.1.2.6 | SEEE3079_RS40100 | -
D-Lactate dehydrogenase irreversible | 2 Ferricytochrome c + D-lactate -> 2 Ferrocytochrome C + 2 H+ + Pyruvate | cytosol | 1.1.2.4, 1.1.2.5 | SEEE3079_RS36300 or SEEE3079_RS28075 | -
D-lactate dehydrogenase | D-lactate + Ubiquinone-8 -> Pyruvate + Ubiquinol-8 | cytosol | 1.1.2.4 | SEEE3079_RS28075 or SEEE3079_RS36300 | -
phosphoenolpyruvate carboxylase, reversible | H+ + Oxaloacetate + phosphate <-> CO2 + H2O + Phosphoenolpyruvate | cytosol | 4.1.1.31 | SEEE3079_RS40005 | -